Phosphatidylethanolamine Biosynthesis PE(22:2(13Z,16Z)/22:1(13Z)) (SMP0167079)

Organism: Rattus norvegicus
Category: Metabolite Pathway / Metabolic
Propagated by homology from SMP0015714

Summary
Phosphatidylethanolamines (PE) are a class of phospholipids that incorporate a phosphoric acid headgroup into a diacylglycerol backbone. They are the second most abundant phospholipid in eukaryotic cell membranes, and contrary to phosphatidylcholine, it is concentrated with phosphatidylserine in the cell membrane's inner leaflet. In Homo sapiens, there exist two phosphatidylethanolamine biosynthesis pathways. In the visualization, all enzymes that are dark green in colour are membrane-localized. The first pathway synthesizes phosphatidylethanolamine from ethanolamine via the Kennedy pathway. First, the cytosol-localized enzyme choline/ethanolamine kinase catalyzes the conversion of choline into phosphocholine. Second, choline-phosphate cytidylyltransferase, localized to the endoplasmic reticulum membrane, catalyzes the conversion of phosphocholine to CDP-choline. Last, choline/ethanolaminephosphotransferase catalyzes phosphatidylcholine biosynthesis from CDP-choline. It requires either magnesium or manganese ions as cofactors. Phosphatidylethanolamine is also synthesized from phosphatidylserine at the mitochondrial inner membrane by phosphatidylserine decarboxylase. Phosphatidylserine, itself, is synthesized using a base-exchange reaction with phosphatidylcholine. This reaction is catalyzed by phosphatidylserine synthase which is located in the endoplasmic reticulum membrane.

References
PMID 15057822, PMID 15632090, PMID 22673903